749219.3 (emmamglass/Bacterial_Pathogens_GENRE_Database): Amino sugar and nucleotide sugar metabolism
Organism: Moraxella catarrhalis RH4
10 reactions and 9 genes.
The model file names no subsystems; reactions are grouped by the subsystem or pathway that their identifiers have in BiGG, VMH, KEGG or MetaCyc, so a group may be only a fragment of its pathway.
The model names genes by KEGG entries, such as vpd:VAPA_2c08090. These are probably homologs, not this organism's own genes.

1. CDP-4-dehydro-3,6-dideoxy-D-glucose:NAD+ 3-oxydoreductase (rxn02432_c), EC 1.17.1.1
   CDP-4-dehydro-3,6-dideoxy-D-glucose + H2O + NAD <-> CDP-4-dehydro-6-deoxy-D-glucose + NADH + H+  (cytosol)
   Genes: vpd:VAPA_2c08090 or nmv:NITMOv2_0588

2. CDP-4-dehydro-3,6-dideoxy-D-glucose:NADP+ 3-oxydoreductase (rxn02433_c), EC 1.17.1.1
   H2O + NADP + CDP-4-dehydro-3,6-dideoxy-D-glucose <-> NADPH + H+ + CDP-4-dehydro-6-deoxy-D-glucose  (cytosol)
   Genes: vpd:VAPA_2c08090 or nmv:NITMOv2_0588

3. N-Acetyl-D-glucosamine 6-phosphate 2-epimerase (rxn01506_c), EC 5.1.3.9
   N-Acetyl-D-glucosamine 6-phosphate <-> N-Acetylmannosamine 6-phosphate  (cytosol)
   Genes: glp:Glo7428_0727

4. chitobiose N-acetylglucosaminohydrolase (rxn15005_c), EC 3.2.1.52
   Chitobiose + H2O <-> 2 N-Acetyl-beta-D-glucosamine  (cytosol)
   Genes: mct:MCR_0263 or rmr:Rmar_0925

5. Phosphoglucosamine Mutase (rxn32450_c), EC 5.4.2.10
   D-Glucosamine phosphate <-> D-Glucosamine1-phosphate  (cytosol)
   Genes: mct:MCR_0700

6. Glucosamine-1-Phosphate N-Acetyltransferase (rxn30020_c), EC 2.3.1.157
   D-Glucosamine1-phosphate + Acetyl-CoA -> CoA + H+ + N-Acetyl-D-glucosamine1-phosphate  (cytosol)
   Genes: mct:MCR_1696

7. Udp-N-Acetylglucosamine Diphosphorylase (rxn30068_c), EC 2.7.7.23
   N-Acetyl-D-glucosamine1-phosphate + UTP <-> PPi + UDP-N-acetylglucosamine  (cytosol)
   Genes: mct:MCR_1696

8. Phosphoenolpyruvate:Udp-N-Acetyl-D-Glucosamine 1-Carboxyvinyl-Transferase (rxn00461_c), EC 2.5.1.7
   UDP-N-acetylglucosamine + Phosphoenolpyruvate -> UDP-N-acetylglucosamine enolpyruvate + Phosphate  (cytosol)
   Genes: mct:MCR_1748

9. UDP-N-acetylmuramate:NADP+ oxidoreductase (rxn02285_c), EC 1.1.1.158, 1.3.1.98
   NADP + UDP-MurNAc <-> NADPH + H+ + UDP-N-acetylglucosamine enolpyruvate  (cytosol)
   Genes: mct:MCR_0727

10. UDP-N-acetylmuramate:NADP+ oxidoreductase (rxn02284_c), EC 1.1.1.158, 1.3.1.98
   UDP-MurNAc + NAD <-> NADH + H+ + UDP-N-acetylglucosamine enolpyruvate  (cytosol)
   Genes: mct:MCR_0727